Organism: Rattus norvegicus
Category: Metabolic

Summary
A triglyceride (TG, triacylglycerol, TAG, or triacylglyceride) is an ester derived from glycerol and three fatty acids. Triglycerides are the main constituents of body fat in humans and other animals, as well as vegetable fat. They are also present in the blood to enable the bidirectional transference of adipose fat and blood glucose from the liver, and are a major component of human skin oils (Wikipedia). De novo biosynthesis of triglycerides is also known as the phosphatidic acid pathway, and it is mainly associated with the liver and adipose tissue. All membrane-localized enzymes are coloured dark green in the image. First, dihydroxyacetone phosphate (or glycerone phosphate) from glycolysis is used by the cytosolic enzyme glycerol-3-phosphate dehydrogenase [NAD(+)] to synthesize sn-glycerol 3-phosphate. Second, the mitochondrial outer membrane enzyme glycerol-3-phosphate acyltransferase esterifies an acyl-group to the sn-1 position of sn-glycerol 3-phosphate to form 1-acyl-sn-glycerol 3-phosphate (lysophosphatidic acid or LPA). The next three steps are localized to the endoplasmic reticulum membrane. The enzyme 1-acyl-sn-glycerol-3-phosphate acyltransferase converts LPA into phosphatidic acid (1,2-diacyl-sn-glycerol 3-phosphate) by esterifying an acyl-group to the sn-2 position of the glycerol backbone. Next, magnesium-dependent phosphatidate phosphatase catalyzes the conversion of phosphatidic acid into diacylglycerol. Last, the enzyme diacylglycerol O-acyltransferase synthesizes triacylglycerol from diacylglycerol and a fatty acyl-CoA.

Reactions
1. NADH + Dihydroxyacetone phosphate + Hydrogen Ion => NAD + Glycerol 3-phosphate; catalysed by Glycerol-3-phosphate dehydrogenase [NAD(+)], cytoplasmic (Gpd1l)
2. Decanoyl-CoA + Glycerol 3-phosphate => Coenzyme A + LPA(10:0/0:0); catalysed by Glycerol-3-phosphate acyltransferase 2, mitochondrial (Gpat2)
3. Transport: LPA(10:0/0:0) [Mitochondrial Outer Membrane] => LPA(10:0/0:0) [Endoplasmic Reticulum Membrane]
4. LPA(10:0/0:0) + Isotridecanoyl-CoA => Coenzyme A + PA(10:0/i-13:0); catalysed by 1-acylglycerol-3-phosphate O-acyltransferase 1
5. Water + PA(10:0/i-13:0) => DG(10:0/i-13:0/0:0) + Phosphate; catalysed by Lipin 2
6. DG(10:0/i-13:0/0:0) + Isotetradecanoyl-CoA => Coenzyme A + TG(10:0/i-13:0/i-14:0); catalysed by Diacylglycerol O-acyltransferase (Dgat1)

Linked pathways
Glycolysis via Dihydroxyacetone phosphate

Proteins
Glycerol-3-phosphate dehydrogenase [NAD(+)] (Gpd1l, D3ZAP9); Glycerol-3-phosphate acyltransferase 2, mitochondrial (Gpat2, D3ZI76); 1-acylglycerol-3-phosphate O-acyltransferase 1; Lipin 2; Diacylglycerol O-acyltransferase 1 (Dgat1, Q9ERM3)

Metabolites
Coenzyme A; DG(10:0/i-13:0/0:0); Decanoyl-CoA; Dihydroxyacetone phosphate; Glycerol 3-phosphate; Hydrogen Ion; Isotetradecanoyl-CoA; Isotridecanoyl-CoA; LPA(10:0/0:0); NAD; NADH; PA(10:0/i-13:0); Phosphate; TG(10:0/i-13:0/i-14:0); Water

Pathway: De Novo Triacylglycerol Biosynthesis TG(10:0/i-13:0/i-14:0) (SMP0105149, PW106190)